Metabolic pathways - Pyrenophora tritici-repentis (part 9 of 10)
KEGG pathway ptrr01100
Organism: Pyrenophora tritici-repentis (Eukaryotes > Fungi > Ascomycetes > Dothideomycetes)
Derived from the reference map by orthology, which does not show that the pathway is active here.

[Further reactions]
* L-Noradrenaline <=> L-Normetanephrine. S-Adenosyl-L-methionine + L-Noradrenaline <=> S-Adenosyl-L-homocysteine + L-Normetanephrine (R02534, EC 2.1.1.6). Catalysed by catechol O-methyltransferase: PtrM4_063690, PtrM4_039310.
* L-Glutamate 5-semialdehyde <=> L-Glutamate. L-Glutamate 5-semialdehyde + NAD+ + H2O <=> L-Glutamate + NADH + H+ (R00245, EC 1.2.1.88). Catalysed by 1-pyrroline-5-carboxylate dehydrogenase: PtrM4_012630.
* 3'-Phosphoadenylyl sulfate <=> Adenylyl sulfate. 3'-Phosphoadenylyl sulfate + H2O <=> Adenylyl sulfate + Orthophosphate (R00508, EC 3.1.3.7). Catalysed by 3'(2'), 5'-bisphosphate nucleotidase: PtrM4_059130 (6340618), PtrM4_091200 (6342374).
* D-Galactose <=> D-Galactonate. D-Galactose + Oxygen + H2O <=> D-Galactonate + Hydrogen peroxide (R01098, EC 1.1.3.9). Catalysed by galactose oxidase: PtrM4_132120 (90957520).
* Arabinan <=> L-Arabinose. Arabinan + H2O <=> Arabinan + L-Arabinose (R01762, EC 3.2.1.55). Catalysed by alpha-L-arabinofuranosidase: PtrM4_118500 (6343119), PtrM4_127330 (6347793); non-reducing end alpha-L-arabinofuranosidase: PtrM4_044590 (6345215).
* Lactose <=> alpha-D-Glucose + D-Galactose. Lactose + H2O <=> alpha-D-Glucose + D-Galactose (R01678, EC 3.2.1.23). Catalysed by beta-galactosidase: PtrM4_065560 (6341191), PtrM4_050250 (6344785), PtrM4_038390 (6345784).
* Raffinose <=> Sucrose. Raffinose + H2O <=> D-Galactose + Sucrose (R01103, EC 3.2.1.22). Catalysed by alpha-galactosidase: PtrM4_005560 (6338500), PtrM4_094610 (6342084), PtrM4_053440 (6345053), PtrM4_127360 (6347795), PtrM4_073140 (6349402).
* Raffinose <=> Melibiose. Raffinose + H2O <=> Melibiose + D-Fructose (R02410, EC 3.2.1.26). Catalysed by beta-fructofuranosidase: PtrM4_122660, PtrM4_048370, PtrM4_132170.
* Melibiose <=> D-Glucose. Melibiose + H2O <=> D-Galactose + D-Glucose (R01101, EC 3.2.1.22). Catalysed by alpha-galactosidase: PtrM4_005560, PtrM4_094610, PtrM4_053440, PtrM4_127360, PtrM4_073140.
* Stachyose <=> D-Gal alpha 1->6D-Gal alpha 1->6D-Glucose. Stachyose + H2O <=> D-Gal alpha 1->6D-Gal alpha 1->6D-Glucose + D-Fructose (R03635, EC 3.2.1.26). Catalysed by beta-fructofuranosidase: PtrM4_122660, PtrM4_048370, PtrM4_132170.
* D-Gal alpha 1->6D-Gal alpha 1->6D-Glucose <=> D-Galactose. D-Gal alpha 1->6D-Gal alpha 1->6D-Glucose + H2O <=> D-Galactose + Melibiose (R05549, EC 3.2.1.22). Catalysed by alpha-galactosidase: PtrM4_005560, PtrM4_094610, PtrM4_053440, PtrM4_127360, PtrM4_073140.
* Raffinose <=> Stachyose. Stachyose + H2O <=> Raffinose + D-Galactose (R03634, EC 3.2.1.22). Catalysed by alpha-galactosidase: PtrM4_005560, PtrM4_094610, PtrM4_053440, PtrM4_127360, PtrM4_073140.
* 1-Alkyl-2-acylglycerol <=> 1-Alkyl-2-acylglycerophosphoethanolamine. CDP-ethanolamine + 1-Alkyl-2-acylglycerol <=> CMP + 1-Alkyl-2-acylglycerophosphoethanolamine (R06364, EC 2.7.8.1). Catalysed by ethanolaminephosphotransferase: PtrM4_040210, PtrM4_138660.
* sn-Glycerol 3-phosphate <=> Glycerol. sn-Glycerol 3-phosphate + H2O <=> Glycerol + Orthophosphate (R00841, EC 3.1.3.21). Catalysed by glycerol-1-phosphatase: PtrM4_012650 (6339474).
* sn-Glycerol 3-phosphate <=> Glycerone phosphate. sn-Glycerol 3-phosphate + NAD+ <=> Glycerone phosphate + NADH + H+ (R00842, EC 1.1.1.8). Catalysed by glycerol-3-phosphate dehydrogenase (NAD+): PtrM4_063790 (6341018).
* sn-Glycerol 3-phosphate <=> Glycerol. ATP + Glycerol <=> ADP + sn-Glycerol 3-phosphate (R00847, EC 2.7.1.30). Catalysed by glycerol kinase: PtrM4_062230 (6340877).
* sn-Glycerol 3-phosphate <=> Glycerone phosphate. sn-Glycerol 3-phosphate + FAD <=> Glycerone phosphate + FADH2 (R00848, EC 1.1.5.3). Catalysed by glycerol-3-phosphate dehydrogenase: PtrM4_088260 (6342648).
* 1-Acyl-sn-glycerol 3-phosphate <=> Acylglycerone phosphate. 1-Acyl-sn-glycerol 3-phosphate + NADP+ <=> Acylglycerone phosphate + NADPH + H+ (R02756, EC 1.1.1.101). Catalysed by 1-acylglycerone phosphate reductase: PtrM4_110780 (6343644).
* O-Alkylglycerone phosphate <=> 1-Alkyl-sn-glycero-3-phosphate. 1-Alkyl-sn-glycero-3-phosphate + NADP+ <=> O-Alkylglycerone phosphate + NADPH + H+ (R04360, EC 1.1.1.101). Catalysed by 1-acylglycerone phosphate reductase: PtrM4_110780.
* 2-Acetyl-1-alkyl-sn-glycero-3-phosphocholine <=> 1-Organyl-2-lyso-sn-glycero-3-phosphocholine. Acetyl-CoA + 1-Organyl-2-lyso-sn-glycero-3-phosphocholine <=> CoA + 2-Acetyl-1-alkyl-sn-glycero-3-phosphocholine (R03437, EC 2.3.1.67). Catalysed by lysophospholipid acyltransferase: PtrM4_017460.
* 1-Organyl-2-lyso-sn-glycero-3-phosphocholine <=> 1-Radyl-2-acyl-sn-glycero-3-phosphocholine. 1-Radyl-2-acyl-sn-glycero-3-phosphocholine + H2O <=> 1-Organyl-2-lyso-sn-glycero-3-phosphocholine + Carboxylate (R07387, EC 3.1.1.4). Catalysed by TAG lipase / steryl ester hydrolase / phospholipase A2 / LPA acyltransferase: PtrM4_038440; cytosolic phospholipase A2: PtrM4_122530.
* 2-Acetyl-1-alkyl-sn-glycero-3-phosphocholine <=> 1-Organyl-2-lyso-sn-glycero-3-phosphocholine. 2-Acetyl-1-alkyl-sn-glycero-3-phosphocholine + H2O <=> 1-Organyl-2-lyso-sn-glycero-3-phosphocholine + Acetate (R04452, EC 3.1.1.47). Catalysed by platelet-activating factor acetylhydrolase: PtrM4_015340 (6339087), PtrM4_115050 (6342830), PtrM4_117340 (6343020); platelet-activating factor acetylhydrolase IB subunit alpha: PtrM4_019650 (6339596).
* 1,2-Diacyl-sn-glycerol <=> Triacylglycerol. Phospholipid + 1,2-Diacyl-sn-glycerol <=> Lysophospholipid + Triacylglycerol (R05333, EC 2.3.1.158). Catalysed by phospholipid:diacylglycerol acyltransferase: PtrM4_025410 (6339570).
* 1,2-Diacyl-sn-glycerol <=> Phosphatidate. CTP + 1,2-Diacyl-sn-glycerol <=> CDP + Phosphatidate (R09944, EC 2.7.1.174). Catalysed by diacylglycerol kinase (CTP): PtrM4_018990 (6338562).
* N-Acetyl-D-glucosamine 6-phosphate <=> D-Glucosamine 6-phosphate. N-Acetyl-D-glucosamine 6-phosphate + H2O <=> D-Glucosamine 6-phosphate + Acetate (R02059, EC 3.5.1.25). Catalysed by N-acetylglucosamine-6-phosphate deacetylase: PtrM4_107280 (6343977), PtrM4_151180 (6346432).
* cis-4-Hydroxy-D-proline <=> 1-Pyrroline-4-hydroxy-2-carboxylate. cis-4-Hydroxy-D-proline + Oxygen <=> 1-Pyrroline-4-hydroxy-2-carboxylate + Hydrogen peroxide (R04221, EC 1.4.3.3). Catalysed by D-amino-acid oxidase: PtrM4_028160, PtrM4_115470.
* 3-(Methylthio)propanoate <=> 1,2-Dihydroxy-5-(methylthio)pent-1-en-3-one. 1,2-Dihydroxy-5-(methylthio)pent-1-en-3-one + Oxygen <=> 3-(Methylthio)propanoate + Formate + CO (R07363, EC 1.13.11.53). Catalysed by 1,2-dihydroxy-3-keto-5-methylthiopentene dioxygenase: PtrM4_013940.
* Ethylene oxide <=> Ethylene glycol. Ethylene oxide + H2O <=> Ethylene glycol (R05842, EC 3.3.2.10). Catalysed by soluble epoxide hydrolase / lipid-phosphate phosphatase: PtrM4_038700 (6345755).
* Methanol <=> Formaldehyde. Methanol + Oxygen <=> Formaldehyde + Hydrogen peroxide (R00608, EC 1.1.3.13). Catalysed by alcohol oxidase: PtrM4_071710 (6349542), PtrM4_029930 (6349923).
* Phytic acid <=> D-myo-Inositol 1,2,4,5,6-pentakisphosphate. Phytic acid + H2O <=> D-myo-Inositol 1,2,4,5,6-pentakisphosphate + Orthophosphate (R03371, EC 3.1.3.8). Catalysed by 3-phytase: PtrM4_133230 (6349335).
* Phytic acid <=> 1-Diphosinositol pentakisphosphate. ATP + Phytic acid <=> ADP + 1-Diphosinositol pentakisphosphate (R05799, EC 2.7.4.24). Catalysed by inositol-hexakisphosphate/diphosphoinositol-pentakisphosphate 1-kinase: PtrM4_147860 (6346727).
* 1-Diphosinositol pentakisphosphate <=> 1D-myo-Inositol 1,5-bis(diphosphate) 2,3,4,6-tetrakisphosphate. ATP + 1-Diphosinositol pentakisphosphate <=> ADP + 1D-myo-Inositol 1,5-bis(diphosphate) 2,3,4,6-tetrakisphosphate (R10548, EC 2.7.4.21). Catalysed by inositol-hexakisphosphate 5-kinase: PtrM4_008100 (6339381).
* Phytic acid <=> 5-PP-InsP5. ATP + Phytic acid <=> ADP + 5-PP-InsP5 (R09087, EC 2.7.4.21). Catalysed by inositol-hexakisphosphate 5-kinase: PtrM4_008100.
* 5-PP-InsP5 <=> 1D-myo-Inositol 1,5-bis(diphosphate) 2,3,4,6-tetrakisphosphate. ATP + 5-PP-InsP5 <=> ADP + 1D-myo-Inositol 1,5-bis(diphosphate) 2,3,4,6-tetrakisphosphate (R08964, EC 2.7.4.24). Catalysed by inositol-hexakisphosphate/diphosphoinositol-pentakisphosphate 1-kinase: PtrM4_147860.
* 1-Acylglycerol <=> 1,2-Diacyl-sn-glycerol. Acyl-CoA + 1-Acylglycerol <=> CoA + 1,2-Diacyl-sn-glycerol (R03755, EC 2.3.1.22). Catalysed by 2-acylglycerol O-acyltransferase 2: PtrM4_032200 (6347047).
* 1-Acylglycerol <=> 1,2-Diacyl-sn-glycerol. 2,3-Dehydroacyl-CoA + 1-Acylglycerol <=> CoA + 1,2-Diacyl-sn-glycerol (R03756, EC 2.3.1.22). Catalysed by 2-acylglycerol O-acyltransferase 2: PtrM4_032200.
* Lactosylceramide <=> Globotriaosylceramide. H2O + Globotriaosylceramide <=> D-Galactose + Lactosylceramide (R05961, EC 3.2.1.22). Catalysed by alpha-galactosidase: PtrM4_005560, PtrM4_094610, PtrM4_053440, PtrM4_127360, PtrM4_073140.
* Globotriaosylceramide <=> Globoside. H2O + Globoside <=> N-Acetyl-D-galactosamine + Globotriaosylceramide (R05963, EC 3.2.1.52). Catalysed by hexosaminidase: PtrM4_047320, PtrM4_084670, PtrM4_001850.
* GM3 <=> GM2. GM2 + H2O <=> GM3 + N-Acetyl-D-galactosamine (R06004, EC 3.2.1.52). Catalysed by hexosaminidase: PtrM4_047320, PtrM4_084670, PtrM4_001850.
* Pectate <=> D-Galacturonate. Pectate + H2O <=> D-Galacturonate + Pectate (R01982, EC 3.2.1.15, 3.2.1.67). Catalysed by polygalacturonase: PtrM4_005730, PtrM4_071840, PtrM4_071480; galacturan 1,4-alpha-galacturonidase: PtrM4_076340.
* Pectate <=> 4-(4-Deoxy-alpha-D-gluc-4-enuronosyl)-D-galacturonate. Pectate <=> 4-(4-Deoxy-alpha-D-gluc-4-enuronosyl)-D-galacturonate + Pectate (R02361, EC 4.2.2.2). Catalysed by pectate lyase: PtrM4_010550 (6340377), PtrM4_116270 (6342938), PtrM4_081430 (6349021).
* Phosphatidylethanolamine <=> Phosphatidate. Phosphatidylethanolamine + H2O <=> Ethanolamine + Phosphatidate (R02051, EC 3.1.4.4). Catalysed by phospholipase D1/2: PtrM4_060950, PtrM4_119270, PtrM4_084840.
* CDP-diacylglycerol <=> Phosphatidylglycerophosphate. CDP-diacylglycerol + sn-Glycerol 3-phosphate <=> CMP + Phosphatidylglycerophosphate (R01801, EC 2.7.8.5). Catalysed by CDP-diacylglycerol---glycerol-3-phosphate 3-phosphatidyltransferase: PtrM4_014600 (6339287).
* Phosphatidylglycerophosphate <=> Phosphatidylglycerol. Phosphatidylglycerophosphate + H2O <=> Phosphatidylglycerol + Orthophosphate (R02029, EC 3.1.3.27). Catalysed by phosphatidylglycerophosphatase: PtrM4_109490 (6343774).
* CDP-diacylglycerol + Phosphatidylglycerol <=> Cardiolipin. Phosphatidylglycerol + CDP-diacylglycerol <=> Cardiolipin + CMP (R02030, EC 2.7.8.41). Catalysed by cardiolipin synthase (CMP-forming): PtrM4_014790 (6340400).
* D-Glucose 6-phosphate <=> D-Glucose. ATP + D-Glucose <=> ADP + D-Glucose 6-phosphate (R00299, EC 2.7.1.1). Catalysed by hexokinase: PtrM4_110660, PtrM4_047360, PtrM4_151150, PtrM4_001450.
* D-Glucose 6-phosphate <=> D-Fructose 6-phosphate (R00771, EC 5.3.1.9). Catalysed by glucose-6-phosphate isomerase: PtrM4_071620.
* D-Glucose 6-phosphate <=> 1D-myo-Inositol 3-phosphate (R07324, EC 5.5.1.4). Catalysed by myo-inositol-1-phosphate synthase: PtrM4_110240 (6343699).
* D-Ornithine <=> 5-Amino-2-oxopentanoic acid. D-Ornithine + H2O + Oxygen <=> 5-Amino-2-oxopentanoic acid + Ammonia + Hydrogen peroxide (R02457, EC 1.4.3.3). Catalysed by D-amino-acid oxidase: PtrM4_028160, PtrM4_115470.
* D-Ornithine <=> D-Arginine. D-Arginine + H2O <=> D-Ornithine + Urea (R02458, EC 3.5.3.10). Catalysed by guanidinobutyrase / D-arginase: PtrM4_013130 (6339253), PtrM4_100840 (6344447), PtrM4_033980 (6347212).
* Lactosylceramide <=> Glucosylceramide. Lactosylceramide + H2O <=> Glucosylceramide + D-Galactose (R03355, EC 3.2.1.23). Catalysed by beta-galactosidase: PtrM4_065560, PtrM4_050250, PtrM4_038390.
* Lactosylceramide sulfate <=> Gangliotriaosylceramide-II3 sulfate. Gangliotriaosylceramide-II3 sulfate + H2O <=> Lactosylceramide sulfate + N-Acetyl-D-galactosamine (R12963, EC 3.2.1.52). Catalysed by hexosaminidase: PtrM4_047320, PtrM4_084670, PtrM4_001850.
* Glutathione <=> Cys-Gly. Glutathione + H2O <=> Cys-Gly + L-Glutamate (R00494, EC 3.4.19.13). Catalysed by gamma-glutamyltranspeptidase / glutathione hydrolase: PtrM4_020510 (6338463), PtrM4_064560 (6341087).
* Cys-Gly <=> Glycine + L-Cysteine. Cys-Gly + H2O <=> L-Cysteine + Glycine (R00899, EC 3.4.13.-). Catalysed by Cys-Gly metallodipeptidase DUG1: PtrM4_004110 (6340269).
* Glutathione <=> (5-L-Glutamyl)-L-amino acid. Glutathione + L-Amino acid <=> Cys-Gly + (5-L-Glutamyl)-L-amino acid (R01262, EC 2.3.2.2). Catalysed by gamma-glutamyltranspeptidase / glutathione hydrolase: PtrM4_020510, PtrM4_064560.
* Glutathione <=> R-S-Glutathione. RX + Glutathione <=> Halide + R-S-Glutathione (R03522, EC 2.5.1.18). Catalysed by glutathione S-transferase: PtrM4_011110 (6338236), PtrM4_006240 (6340253), PtrM4_002700 (6340514), PtrM4_062420 (6340897), PtrM4_097730 (6341786), PtrM4_047750 (6344561), PtrM4_125460 (6347628), PtrM4_074480 (6348434), PtrM4_075040 (6348479), PtrM4_133370 (90957547).
* R-S-Glutathione <=> R-S-Cysteinylglycine. R-S-Glutathione + H2O <=> R-S-Cysteinylglycine + L-Glutamate (R03916, EC 2.3.2.2). Catalysed by gamma-glutamyltranspeptidase / glutathione hydrolase: PtrM4_020510, PtrM4_064560.
* R-S-Cysteinylglycine <=> S-Substituted L-cysteine. R-S-Cysteinylglycine + H2O <=> S-Substituted L-cysteine + Glycine (R04951, EC 3.4.13.-). Catalysed by Cys-Gly metallodipeptidase DUG1: PtrM4_004110.
* Glutathione disulfide <=> Glutathione. 2 Glutathione + NADP+ <=> Glutathione disulfide + NADPH + H+ (R00115, EC 1.8.1.7). Catalysed by glutathione reductase (NADPH): PtrM4_090840 (6342405).
* Glutathione disulfide <=> Glutathione. 2 Glutathione + ROOH <=> Glutathione disulfide + H2O + ROH (R12578, EC 1.11.1.27). Catalysed by glutaredoxin/glutathione-dependent peroxiredoxin: PtrM4_041130 (6345536), PtrM4_031070 (6350029).
* Dolichyl diphosphate <=> Dolichyl phosphate. Dolichyl diphosphate + H2O <=> Dolichyl phosphate + Orthophosphate (R01004, EC 3.6.1.43). Catalysed by dolichyldiphosphatase: PtrM4_092830 (6342231).
* Nitroalkane <=> Nitrite. Ethylnitronate + Oxygen + Reduced FMN <=> Acetaldehyde + Nitrite + FMN + H2O (R00025, EC 1.13.12.16). Catalysed by nitronate monooxygenase: PtrM4_027130 (6339630), PtrM4_146640 (6346847).
* Peptide <=> L-Proline. Peptide + H2O <=> L-Proline + Peptide (R00135, EC 3.4.11.5). Catalysed by proline iminopeptidase: PtrM4_114730 (6342800).
* P1,P3-Bis(5'-adenosyl) triphosphate <=> ADP. P1,P3-Bis(5'-adenosyl) triphosphate + H2O <=> ADP + AMP (R00187, EC 3.6.1.29). Catalysed by bis(5'-adenosyl)-triphosphatase: PtrM4_070670 (6349642).
* 4-Hydroxy-2-oxoglutarate <=> Glyoxylate. 4-Hydroxy-2-oxoglutarate <=> Pyruvate + Glyoxylate (R00470, EC 4.1.3.16). Catalysed by 4-hydroxy-2-oxoglutarate aldolase: PtrM4_049530, PtrM4_138340, PtrM4_031640.
* L-Asparagine <=> L-Aspartate. L-Asparagine + H2O <=> L-Aspartate + Ammonia (R00485, EC 3.5.1.1). Catalysed by L-asparaginase: PtrM4_053480 (6345057), PtrM4_034400 (6347255).
* Nitrile <=> Ammonia. Nitrile + 2 H2O <=> Carboxylate + Ammonia (R00540, EC 3.5.5.1). Catalysed by nitrilase: PtrM4_019880, PtrM4_079770, PtrM4_144790, PtrM4_123310.
* L-Asparagine <=> L-Aspartate. ATP + L-Aspartate + L-Glutamine + H2O <=> AMP + Diphosphate + L-Asparagine + L-Glutamate (R00578, EC 6.3.5.4). Catalysed by asparagine synthase (glutamine-hydrolysing): PtrM4_088220 (6342652), PtrM4_132880 (6349303).
* ITP <=> IDP. ITP + H2O <=> IDP + Orthophosphate (R00719, EC 3.6.1.5). Catalysed by Golgi apyrase: PtrM4_035360.
* IDP <=> IMP. IDP + H2O <=> IMP + Orthophosphate (R00961, EC 3.6.1.5). Catalysed by Golgi apyrase: PtrM4_035360.
* ITP <=> IMP. ITP + H2O <=> IMP + Diphosphate (R00720, EC 3.6.1.66). Catalysed by XTP/dITP diphosphohydrolase: PtrM4_013780.
* ITP <=> IDP. ATP + IDP <=> ADP + ITP (R00722, EC 2.7.4.6). Catalysed by nucleoside-diphosphate kinase: PtrM4_131090.
* Ethanol <=> Acetaldehyde. Ethanol + NADP+ <=> Acetaldehyde + NADPH + H+ (R00746, EC 1.1.1.2). Catalysed by alcohol dehydrogenase (NADP+): PtrM4_107960, PtrM4_136200, PtrM4_135730.
* Ethanol <=> Acetaldehyde. Ethanol + NAD+ <=> Acetaldehyde + NADH + H+ (R00754, EC 1.1.1.1). Catalysed by S-(hydroxymethyl)glutathione dehydrogenase / alcohol dehydrogenase: PtrM4_085300; alcohol dehydrogenase, propanol-preferring: PtrM4_108500, PtrM4_034190, PtrM4_125490, PtrM4_086390.
* 2-(alpha-Hydroxyethyl)thiamine diphosphate <=> Acetaldehyde. Acetaldehyde + Thiamin diphosphate <=> 2-(alpha-Hydroxyethyl)thiamine diphosphate (R00755, EC 4.1.1.1). Catalysed by pyruvate decarboxylase: PtrM4_005030 (6338899), PtrM4_070030 (6341605).
* Mannitol <=> D-Fructose. Mannitol + NAD+ <=> D-Fructose + NADH + H+ (R00868, EC 1.1.1.67). Catalysed by mannitol 2-dehydrogenase: PtrM4_096420 (6341912).
* Mannitol <=> D-Fructose. Mannitol + NADP+ <=> D-Fructose + NADPH + H+ (R00870, EC 1.1.1.138). Catalysed by mannitol 2-dehydrogenase (NADP+): PtrM4_131370 (6349170).
* D-Sorbitol <=> D-Fructose. D-Sorbitol + NAD+ <=> D-Fructose + NADH + H+ (R00875, EC 1.1.1.14). Catalysed by L-iditol 2-dehydrogenase: PtrM4_101750, PtrM4_125900.
* Dolichyl phosphate D-mannose <=> GDP-mannose + Dolichyl phosphate. GDP-mannose + Dolichyl phosphate <=> GDP + Dolichyl phosphate D-mannose (R01009, EC 2.4.1.83). Catalysed by dolichol-phosphate mannosyltransferase: PtrM4_145710 (6346924); dolichol phosphate-mannose biosynthesis regulatory protein: PtrM4_041280; dolichol-phosphate mannosyltransferase subunit 3: PtrM4_148470 (6346671).
* D-Ribose <=> D-Ribose 5-phosphate. ATP + D-Ribose <=> ADP + D-Ribose 5-phosphate (R01051, EC 2.7.1.15). Catalysed by ribokinase: PtrM4_134020 (6349396).
* ADP-ribose <=> D-Ribose 5-phosphate. ADP-ribose + H2O <=> AMP + D-Ribose 5-phosphate (R01054, EC 3.6.1.13, 3.6.1.-). Catalysed by ADP-ribose diphosphatase: PtrM4_120160 (6343255), PtrM4_108010 (6343910), PtrM4_128250 (6347866).
* Nicotinamide-beta-riboside <=> Nicotinamide. Nicotinamide-beta-riboside + H2O <=> Nicotinamide + D-Ribose (R01273, EC 3.2.2.3). Catalysed by uridine nucleosidase: PtrM4_003430.
* 2-Oxosuccinamate <=> Oxaloacetate. 2-Oxosuccinamate + H2O <=> Oxaloacetate + Ammonia (R00348, EC 3.5.1.3). Catalysed by omega-amidase: PtrM4_117210.
* Acyl-[acyl-carrier protein] <=> trans-2,3-Dehydroacyl-[acyl-carrier protein]. Acyl-[acyl-carrier protein] + NADP+ <=> trans-2,3-Dehydroacyl-[acyl-carrier protein] + NADPH + H+ (R01404, EC 1.3.1.-). Catalysed by fatty acid synthase subunit beta, fungi type: PtrM4_150030, PtrM4_035850; mitochondrial enoyl-[acyl-carrier protein] reductase / trans-2-enoyl-CoA reductase: PtrM4_147380.
* Formamide <=> Hydrogen cyanide. Formamide <=> Hydrogen cyanide + H2O (R01408, EC 4.2.1.66). Catalysed by cyanide hydratase: PtrM4_009980 (6340340).
* 1,4-beta-D-Xylan <=> D-Xylose. D-Xylose + 1,4-beta-D-Xylan <=> 1,4-beta-D-Xylan + H2O (R01433, EC 3.2.1.37). Catalysed by xylan 1,4-beta-xylosidase: PtrM4_053430 (6345052), PtrM4_140050 (6345946).
* D-Arabinono-1,4-lactone <=> Dehydro-D-arabinono-1,4-lactone. D-Arabinono-1,4-lactone + Oxygen <=> Dehydro-D-arabinono-1,4-lactone + Hydrogen peroxide (R02715, EC 1.1.3.37). Catalysed by D-arabinono-1,4-lactone oxidase: PtrM4_079850 (6348875).
* D-Xylose <=> D-Xylonolactone. D-Xylose + NADP+ <=> D-Xylonolactone + NADPH + H+ (R01430, EC 1.1.1.179). Catalysed by D-xylose 1-dehydrogenase (NADP+, D-xylono-1,5-lactone-forming): PtrM4_065200 (6341154).
* D-Xylose <=> Xylitol. Xylitol + NADP+ <=> D-Xylose + NADPH + H+ (R01431, EC 1.1.1.307, 1.1.1.431). Catalysed by D-xylose reductase: PtrM4_129140 (6347932).
* D-Xylose <=> Xylitol. Xylitol + NAD+ <=> D-Xylose + NADH + H+ (R09477, EC 1.1.1.307, 1.1.1.430). Catalysed by D-xylose reductase: PtrM4_129140.
* Deoxycytidine <=> dCMP. dCMP + H2O <=> Deoxycytidine + Orthophosphate (R01664, EC 3.1.3.5, 3.1.3.89). Catalysed by 5'/3'-nucleotidase: PtrM4_035750; 5'-deoxynucleotidase: PtrM4_072350.
* Pyridoxal <=> Pyridoxine. Pyridoxine + NADP+ <=> Pyridoxal + NADPH + H+ (R01708, EC 1.1.1.65). Catalysed by pyridoxine 4-dehydrogenase: PtrM4_008170 (6339067).
* Pyridoxal <=> Pyridoxamine. Pyridoxamine + H2O + Oxygen <=> Pyridoxal + Ammonia + Hydrogen peroxide (R01710, EC 1.4.3.5). Catalysed by pyridoxamine 5'-phosphate oxidase: PtrM4_034440.
* Pyridoxal <=> Pyridoxine. Pyridoxine + Oxygen <=> Pyridoxal + Hydrogen peroxide (R01711, EC 1.4.3.5). Catalysed by pyridoxamine 5'-phosphate oxidase: PtrM4_034440.
* (R)-S-Lactoylglutathione <=> (R)-Lactate. (R)-S-Lactoylglutathione + H2O <=> Glutathione + (R)-Lactate (R01736, EC 3.1.2.6). Catalysed by hydroxyacylglutathione hydrolase: PtrM4_103940 (6344166).
* O-Acetyl-L-homoserine <=> L-Homoserine. Acetyl-CoA + L-Homoserine <=> CoA + O-Acetyl-L-homoserine (R01776, EC 2.3.1.31). Catalysed by homoserine O-acetyltransferase/O-succinyltransferase: PtrM4_130050.
* Quinate <=> 3-Dehydroquinate. Quinate + NAD+ <=> 3-Dehydroquinate + NADH + H+ (R01872, EC 1.1.1.24). Catalysed by quinate dehydrogenase: PtrM4_036200 (6347415).
* D-Glucosamine <=> D-Glucosamine 6-phosphate. ATP + D-Glucosamine <=> ADP + D-Glucosamine 6-phosphate (R01961, EC 2.7.1.1). Catalysed by hexokinase: PtrM4_110660, PtrM4_047360, PtrM4_151150, PtrM4_001450.
* D-Glucosamine <=> D-Glucosaminide. D-Glucosamine + D-Glucosaminide <=> D-Glucosaminide + H2O (R01966, EC 3.2.1.165). Catalysed by exo-1,4-beta-D-glucosaminidase: PtrM4_131400 (6349172).
* O-Acetyl-L-homoserine <=> L-Homocysteine. O-Acetyl-L-homoserine + Thiosulfate + Thioredoxin + H+ <=> L-Homocysteine + Sulfite + Thioredoxin disulfide + Acetate (R02026). Catalysed by cystathionine gamma-synthase: PtrM4_069140.
* Imidazole-4-acetaldehyde <=> Imidazole-4-acetate. Imidazole-4-acetaldehyde + NAD+ + H2O <=> Imidazole-4-acetate + NADH + H+ (R04065, EC 1.2.1.3). Catalysed by aldehyde dehydrogenase (NAD+): PtrM4_013040, PtrM4_065050, PtrM4_097130, PtrM4_092270, PtrM4_042680, PtrM4_076110, PtrM4_113320.
* D-Mannitol 1-phosphate <=> D-Fructose 6-phosphate. D-Mannitol 1-phosphate + NAD+ <=> D-Fructose 6-phosphate + NADH + H+ (R00758, EC 1.1.1.17). Catalysed by mannitol-1-phosphate 5-dehydrogenase: PtrM4_072530 (6349466).
* 5alpha-Pregnane-3,20-dione <=> Progesterone. 5alpha-Pregnane-3,20-dione + NADP+ <=> Progesterone + NADPH + H+ (R02208, EC 1.3.1.22). Catalysed by 3-oxo-5-alpha-steroid 4-dehydrogenase 1: PtrM4_090560; 3-oxo-5-alpha-steroid 4-dehydrogenase 3 / polyprenol reductase: PtrM4_005980.
* Arachidonate <=> Phosphatidylcholine. Phosphatidylcholine + H2O <=> 1-Acyl-sn-glycero-3-phosphocholine + Arachidonate (R01317, EC 3.1.1.4). Catalysed by TAG lipase / steryl ester hydrolase / phospholipase A2 / LPA acyltransferase: PtrM4_038440; cytosolic phospholipase A2: PtrM4_122530.
* 14,15-EET <=> 14,15-DHET. 14,15-EET + H2O <=> 14,15-DHET (R07108, EC 3.3.2.10). Catalysed by soluble epoxide hydrolase / lipid-phosphate phosphatase: PtrM4_038700.
* 11,12-EET <=> 11,12-DHET. 11,12-EET + H2O <=> 11,12-DHET (R07109, EC 3.3.2.10). Catalysed by soluble epoxide hydrolase / lipid-phosphate phosphatase: PtrM4_038700.
* 8,9-EET <=> 8,9-DHET. 8,9-EET + H2O <=> 8,9-DHET (R07110, EC 3.3.2.10). Catalysed by soluble epoxide hydrolase / lipid-phosphate phosphatase: PtrM4_038700.
* 5,6-EET <=> 5,6-DHET. 5,6-EET + H2O <=> 5,6-DHET (R07111, EC 3.3.2.10). Catalysed by soluble epoxide hydrolase / lipid-phosphate phosphatase: PtrM4_038700.
* Nicotinamide-beta-riboside <=> Nicotinamide. Nicotinamide-beta-riboside + Orthophosphate <=> Nicotinamide + alpha-D-Ribose 1-phosphate (R02294, EC 2.4.2.1). Catalysed by purine-nucleoside phosphorylase: PtrM4_016910.
* Nicotinamide-beta-riboside <=> Nicotinamide D-ribonucleotide. Nicotinamide D-ribonucleotide + H2O <=> Nicotinamide-beta-riboside + Orthophosphate (R02323, EC 3.1.3.5, 3.1.3.-). Catalysed by 5'/3'-nucleotidase: PtrM4_035750; IMP and pyridine-specific 5'-nucleotidase: PtrM4_147410; pyrimidine and pyridine-specific 5'-nucleotidase: PtrM4_123540.
* Nicotinamide D-ribonucleotide <=> NAD+. NAD+ + H2O <=> AMP + Nicotinamide D-ribonucleotide (R00103, EC 3.6.1.22). Catalysed by NAD+ diphosphatase: PtrM4_132980.
* Nicotinamide D-ribonucleotide <=> NAD+. ATP + Nicotinamide D-ribonucleotide <=> Diphosphate + NAD+ (R00137, EC 2.7.7.1, 2.7.7.18). Catalysed by nicotinamide mononucleotide adenylyltransferase: PtrM4_049770; nicotinamide-nucleotide adenylyltransferase: PtrM4_089840.
* Nicotinamide-beta-riboside <=> Nicotinamide D-ribonucleotide. ATP + Nicotinamide-beta-riboside <=> ADP + Nicotinamide D-ribonucleotide (R02324, EC 2.7.1.22). Catalysed by nicotinamide/nicotinate riboside kinase: PtrM4_102590.
* L-Rhamnofuranose <=> L-Rhamnono-1,4-lactone. L-Rhamnofuranose + NAD+ <=> L-Rhamnono-1,4-lactone + NADH + H+ (R03942, EC 1.1.1.173). Catalysed by L-rhamnose 1-dehydrogenase: PtrM4_114020 (6342727).
* L-Rhamnono-1,4-lactone <=> L-Rhamnonate. L-Rhamnono-1,4-lactone + H2O <=> L-Rhamnonate (R03772, EC 3.1.1.65). Catalysed by L-rhamnono-1,4-lactonase: PtrM4_114500 (6342778).
* L-Rhamnonate <=> 2-Dehydro-3-deoxy-L-rhamnonate. L-Rhamnonate <=> 2-Dehydro-3-deoxy-L-rhamnonate + H2O (R03774, EC 4.2.1.90). Catalysed by L-rhamnonate dehydratase: PtrM4_115450 (6342871).
* 2-Dehydro-3-deoxy-L-rhamnonate <=> (S)-Lactaldehyde. 2-Dehydro-3-deoxy-L-rhamnonate <=> (S)-Lactaldehyde + Pyruvate (R02261, EC 4.1.2.53). Catalysed by 2-keto-3-deoxy-L-rhamnonate aldolase: PtrM4_002100 (6349819).
* Deoxycytidine <=> Deoxyuridine. Deoxycytidine + H2O <=> Deoxyuridine + Ammonia (R02485, EC 3.5.4.5). Catalysed by cytidine deaminase: PtrM4_139830.
* Deoxyuridine <=> dUMP. dUMP + H2O <=> Deoxyuridine + Orthophosphate (R02102, EC 3.1.3.5, 3.1.3.89). Catalysed by 5'/3'-nucleotidase: PtrM4_035750; 5'-deoxynucleotidase: PtrM4_072350.
* Deoxyuridine <=> Uracil. Deoxyuridine + Orthophosphate <=> Uracil + 2-Deoxy-D-ribose 1-phosphate (R02484, EC 2.4.2.1). Catalysed by purine-nucleoside phosphorylase: PtrM4_016910.
* Cinnamoyl-CoA <=> trans-Cinnamate. ATP + trans-Cinnamate + CoA <=> AMP + Diphosphate + Cinnamoyl-CoA (R02255, EC 6.2.1.12). Catalysed by 4-coumarate--CoA ligase: PtrM4_025390, PtrM4_031980, PtrM4_085860, PtrM4_076140.
* (R)-Lactaldehyde <=> Methylglyoxal. (R)-Lactaldehyde + NAD+ <=> Methylglyoxal + NADH + H+ (R02527, EC 1.1.1.79). Catalysed by glyoxylate/hydroxypyruvate reductase: PtrM4_033300.
* (R)-S-Lactoylglutathione <=> Methylglyoxal. (R)-S-Lactoylglutathione <=> Glutathione + Methylglyoxal (R02530, EC 4.4.1.5). Catalysed by lactoylglutathione lyase: PtrM4_052490 (6344970).
* Prostaglandin F2alpha <=> Prostaglandin E2. Prostaglandin F2alpha + NADP+ <=> Prostaglandin E2 + NADPH + H+ (R02581, EC 1.1.1.184, 1.1.1.189). Catalysed by carbonyl reductase 1: PtrM4_115410, PtrM4_101290.
* N-Trimethyl-2-aminoethylphosphonate <=> CMP-N-trimethyl-2-aminoethylphosphonate. CTP + N-Trimethyl-2-aminoethylphosphonate <=> Diphosphate + CMP-N-trimethyl-2-aminoethylphosphonate (R02590, EC 2.7.7.15). Catalysed by choline-phosphate cytidylyltransferase: PtrM4_094320.
* beta-D-Fructose 6-phosphate <=> alpha-D-Glucose 6-phosphate. alpha-D-Glucose 6-phosphate <=> beta-D-Fructose 6-phosphate (R02740, EC 5.3.1.9). Catalysed by glucose-6-phosphate isomerase: PtrM4_071620.
* 2-Deoxy-D-ribose 5-phosphate <=> D-Glyceraldehyde 3-phosphate. 2-Deoxy-D-ribose 5-phosphate <=> D-Glyceraldehyde 3-phosphate + Acetaldehyde (R01066, EC 4.1.2.4). Catalysed by deoxyribose-phosphate aldolase: PtrM4_042790 (6345382).
* 2-Deoxy-D-ribose 5-phosphate <=> Deoxyribose. 2-Deoxy-D-ribose 5-phosphate + ADP <=> Deoxyribose + ATP (R02750, EC 2.7.1.15). Catalysed by ribokinase: PtrM4_134020.
* 3-Oxoacyl-[acyl-carrier protein] <=> (3R)-3-Hydroxyacyl-[acyl-carrier protein]. (3R)-3-Hydroxyacyl-[acyl-carrier protein] + NADP+ <=> 3-Oxoacyl-[acyl-carrier protein] + NADPH + H+ (R02767, EC 1.1.1.100). Catalysed by 3-oxoacyl-[acyl-carrier protein] reductase: PtrM4_047470, PtrM4_150820, PtrM4_035110, PtrM4_083210.
* XTP <=> Xanthosine 5'-phosphate. XTP + H2O <=> Xanthosine 5'-phosphate + Diphosphate (R02720, EC 3.6.1.66). Catalysed by XTP/dITP diphosphohydrolase: PtrM4_013780.
* Pantetheine <=> Pantetheine 4'-phosphate. ATP + Pantetheine <=> ADP + Pantetheine 4'-phosphate (R02971, EC 2.7.1.33). Catalysed by type II pantothenate kinase: PtrM4_149450.
* Leukotriene B4 <=> Leukotriene A4. Leukotriene A4 + H2O <=> Leukotriene B4 (R03057, EC 3.3.2.6). Catalysed by leukotriene-A4 hydrolase: PtrM4_073020 (6349413).
* 3-Mercaptolactate <=> Mercaptopyruvate. 3-Mercaptolactate + NAD+ <=> Mercaptopyruvate + NADH + H+ (R03104, EC 1.1.1.27). Catalysed by L-lactate dehydrogenase: PtrM4_082830.
* O-Acetyl-L-homoserine <=> L-Cystathionine. O-Acetyl-L-homoserine + L-Cysteine <=> L-Cystathionine + Acetate (R03217, EC 2.5.1.48). Catalysed by cystathionine gamma-synthase: PtrM4_069140.
* 4-Trimethylammoniobutanal <=> 4-Trimethylammoniobutanoate. 4-Trimethylammoniobutanal + NAD+ + H2O <=> 4-Trimethylammoniobutanoate + NADH + H+ (R03283, EC 1.2.1.3). Catalysed by aldehyde dehydrogenase (NAD+): PtrM4_013040, PtrM4_065050, PtrM4_097130, PtrM4_092270, PtrM4_042680, PtrM4_076110, PtrM4_113320.
* N6,N6,N6-Trimethyl-L-lysine <=> (3S)-3-Hydroxy-N6,N6,N6-trimethyl-L-lysine. N6,N6,N6-Trimethyl-L-lysine + 2-Oxoglutarate + Oxygen <=> (3S)-3-Hydroxy-N6,N6,N6-trimethyl-L-lysine + Succinate + CO2 (R03451, EC 1.14.11.8). Catalysed by trimethyllysine dioxygenase: PtrM4_146950 (6346816).
* 2-Carboxy-2,5-dihydro-5-oxofuran-2-acetate <=> 2-Oxo-2,3-dihydrofuran-5-acetate. 2-Carboxy-2,5-dihydro-5-oxofuran-2-acetate <=> 2-Oxo-2,3-dihydrofuran-5-acetate + CO2 (R03470, EC 4.1.1.44). Catalysed by 4-carboxymuconolactone decarboxylase: PtrM4_062750 (6340925).
* 2-Hydroxyglutarate <=> 2-Oxoglutarate. 2-Hydroxyglutarate + FAD <=> 2-Oxoglutarate + FADH2 (R03534, EC 1.1.99.2). Catalysed by 2-hydroxyglutarate dehydrogenase: PtrM4_120150 (6343254).
* 3'-AMP <=> Adenosine. 3'-AMP + H2O <=> Adenosine + Orthophosphate (R01562, EC 3.1.3.6). Catalysed by 5'/3'-nucleotidase: PtrM4_035750.
* 3'-UMP <=> Uridine. 3'-UMP + H2O <=> Uridine + Orthophosphate (R01877, EC 3.1.3.6). Catalysed by 5'/3'-nucleotidase: PtrM4_035750.
* Cyanate <=> Carbamate. Cyanate + H+ + HCO3- <=> CO2 + Carbamate (R03546, EC 4.2.1.104). Catalysed by cyanate lyase: PtrM4_084850 (6348236).
